Pathway: Biosynthesis of nucleotide sugars - Thermatribacter velox
KEGG pathway tvx01250
Organism: Thermatribacter velox (Prokaryotes > Bacteria > Atribacterota > Thermatribacter)
The steps and any description are KEGG's general ones. This genome's genes are matched to them by orthology.
Only part of this genome's gene assignments is listed here.
Class: Pathway map

dTDP-L-Rha biosynthesis, Glc-1P => dTDP-L-Rha (module M00793, complete in this genome):
(1) D-Glucose 1-phosphate => dTDP-glucose. dTTP + D-Glucose 1-phosphate <=> Diphosphate + dTDP-glucose (R02328, EC 2.7.7.24). Catalysed by glucose-1-phosphate thymidylyltransferase: rfbA (QBE54_00800).
(2) dTDP-glucose => dTDP-4-oxo-6-deoxy-D-glucose. dTDP-glucose <=> dTDP-4-oxo-6-deoxy-D-glucose + H2O (R06513, EC 4.2.1.46). Catalysed by dTDP-glucose 4,6-dehydratase: rfbB (QBE54_00785).
(3) dTDP-4-oxo-6-deoxy-D-glucose <=> dTDP-4-dehydro-beta-L-rhamnose (R06514, EC 5.1.3.13). Catalysed by dTDP-4-dehydrorhamnose 3,5-epimerase: rfbC (QBE54_00795).
(4) dTDP-4-dehydro-beta-L-rhamnose => dTDP-L-rhamnose. dTDP-L-rhamnose + NADP+ <=> dTDP-4-dehydro-beta-L-rhamnose + NADPH + H+ (R02777, EC 1.1.1.133). Catalysed by dTDP-4-dehydrorhamnose reductase: rfbD (QBE54_00790).

UDP-MurNAc biosynthesis, Fru-6P => UDP-MurNAc (module M00995, partly present):
(1) D-Fructose 6-phosphate => D-Glucosamine 6-phosphate. Reaction R00768.
(2) D-Glucosamine 6-phosphate => alpha-D-Glucosamine 1-phosphate. Reaction R02060.
(3) alpha-D-Glucosamine 1-phosphate => N-Acetyl-alpha-D-glucosamine 1-phosphate. Acetyl-CoA + alpha-D-Glucosamine 1-phosphate <=> CoA + N-Acetyl-alpha-D-glucosamine 1-phosphate (R05332, EC 2.3.1.157). Catalysed by bifunctional UDP-N-acetylglucosamine pyrophosphorylase / glucosamine-1-phosphate N-acetyltransferase: glmU (QBE54_11355).
(4) N-Acetyl-alpha-D-glucosamine 1-phosphate => UDP-N-acetyl-alpha-D-glucosamine. UTP + N-Acetyl-alpha-D-glucosamine 1-phosphate <=> Diphosphate + UDP-N-acetyl-alpha-D-glucosamine (R00416, EC 2.7.7.23). Catalysed by bifunctional UDP-N-acetylglucosamine pyrophosphorylase / glucosamine-1-phosphate N-acetyltransferase: glmU.
(5) UDP-N-acetyl-alpha-D-glucosamine => UDP-N-acetyl-3-(1-carboxyvinyl)-D-glucosamine. Phosphoenolpyruvate + UDP-N-acetyl-alpha-D-glucosamine <=> UDP-N-acetyl-3-(1-carboxyvinyl)-D-glucosamine + Orthophosphate (R00660, EC 2.5.1.7). Catalysed by UDP-N-acetylglucosamine 1-carboxyvinyltransferase: murA (QBE54_08720).
(6) UDP-N-acetyl-3-(1-carboxyvinyl)-D-glucosamine => UDP-N-acetylmuramate. UDP-N-acetylmuramate + NAD+ <=> UDP-N-acetyl-3-(1-carboxyvinyl)-D-glucosamine + NADH + H+ (R03191, EC 1.3.1.98). Catalysed by UDP-N-acetylmuramate dehydrogenase: murB (QBE54_06095). Alternatively: UDP-N-acetylmuramate + NADP+ <=> UDP-N-acetyl-3-(1-carboxyvinyl)-D-glucosamine + NADPH + H+ (R03192, EC 1.3.1.98). Catalysed by UDP-N-acetylmuramate dehydrogenase: murB.

Further reactions:
  D-Glucose 1-phosphate => UDP-glucose. UTP + D-Glucose 1-phosphate <=> Diphosphate + UDP-glucose (R00289, EC 2.7.7.9). Catalysed by UTP--glucose-1-phosphate uridylyltransferase: galU (QBE54_08900).
  UDP-N-acetyl-alpha-D-glucosamine <=> UDP-N-acetyl-D-mannosamine (R00420, EC 5.1.3.14). Catalysed by UDP-N-acetylglucosamine 2-epimerase (non-hydrolysing): wecB (QBE54_04570).

Modules complete in this genome:
  UDP-Glc biosynthesis, Glc => UDP-Glc (M00549)
  dTDP-L-Rha biosynthesis, Glc-1P => dTDP-L-Rha (M00793)
